One subsystem of AGORA2 Salmonella enterica subsp enterica serovar Enteritidis str 648904 3 6, a genome-scale metabolic model of Salmonella enterica subsp enterica serovar Enteritidis str 648904 3 6, version 2.01: 22 reactions and 24 genes.

1. 2-oxodipate:lipoamide 2-oxidoreductase(decarboxylating and acceptor-succinylating)
   2-oxoadipate(2-) + CoA + NAD+ => CO2 + glutaryl-CoA(5-) + NADH  (cytosol)
   Genes: WP_000972965.1

2. Lysine biosynthesis AAA pathway 2/AcetylCoA to Lysine
   N2-Acetyl-L-aminoadipyl-delta-phosphate + NADPH => N2-Acetyl-L-aminoadipate semialdehyde + NADP+ + phosphate  (cytosol)
   Genes: WP_001289141.1 or WP_000799940.1 or SEEE0436_RS46535

3. N2-(D-1-carboxylethyl)-L-lysine:NADP+ oxidoreductase (L-lysine-forming)
   H2O + Lysopine + NADP+ <=> H+ + L-lysine + NADPH + Pyruvate  (cytosol)
   Genes: WP_000412192.1 or SEEE0436_RS47620

4. Lysine 2,3-aminomutase (EC 5.4.3.2)
   L-lysine <=> (3S)-3,6-Diaminohexanoate  (cytosol)
   Genes: SEEE0436_RS37470

5. lysine decarboxylase, EC 4.1.1.18
   H+ + L-lysine => 1,5-Diaminopentane + CO2  (cytosol)
   Genes: (WP_001278580.1 or WP_000978691.1) or SEEE0436_RS27100 or SEEE0436_RS42215

6. Cadaverine aminotranferase
   1,5-Diaminopentane + 2-Oxoglutarate => L-glutamate + H2O + H+ + Piperideine  (cytosol)

7. 5-aminopentanoate:2-oxoglutarate aminotransferase, EC 2.6.1.48
   5-Aminopentanoate + 2-Oxoglutarate <=> L-glutamate + 5-Oxopentanoate  (cytosol)

8. succinyldiaminopimelate transaminase, EC 2.6.1.17
   2-Oxoglutarate + N-Succinyl-LL-2,6-diaminoheptanedioate <=> L-glutamate + N-Succinyl-2-L-amino-6-oxoheptanedioate  (cytosol)
   Genes: 984227.3.4584_8.peg

9. glutarate-semialdehyde:NAD+ oxidoreductase, EC 1.2.1.20
   H2O + NAD+ + 5-Oxopentanoate <=> Glutarate + 2 H+ + NADH  (cytosol)

10. glutaryl-CoA synthetase, EC 6.2.1.6
   ATP + CoA + Glutarate => ADP + glutaryl-CoA(5-) + phosphate  (cytosol)

11. Piperideine dehydrogenase, EC 1.5.1
   2 H2O + NAD+ + Piperideine => 5-Aminopentanoate + H+ + NADH  (cytosol)

12. Lysine racemase
   L-lysine <=> D-lysine  (cytosol)
   Genes: SEEE0436_RS28085

13. D-2,6-Diaminohexanoic acid 5,6-aminomutase
   D-lysine <=> 2,5-Diaminohexanoate  (cytosol)
   Genes: WP_000045262.1

14. 4-hydroxy-tetrahydrodipicolinate synthase
   L-Aspartate 4-semialdehyde + Pyruvate <=> 4-hydroxy-tetrahydrodipicolinate + H2O + H+  (cytosol)
   Genes: 984227.3.4418.peg

15. 4-hydroxy-tetrahydrodipicolinate reductase
   4-hydroxy-tetrahydrodipicolinate + H+ + NADH <=> H2O + NAD+ + 2,3,4,5-Tetrahydrodipicolinate  (cytosol)
   Genes: 984227.3.4174.peg

16. tetrahydrodipicolinate succinylase, EC 2.3.1.117
   H2O + Succinyl-CoA + 2,3,4,5-Tetrahydrodipicolinate => CoA + N-Succinyl-2-L-amino-6-oxoheptanedioate  (cytosol)
   Genes: 984227.3.3583.peg

17. N-acetyl-L,L-diaminopimelate deacetylase, EC 3.5.1.47
   H2O + N6-Acetyl-LL-2,6-diaminoheptanedioate <=> LL-2,6-Diaminoheptanedioate + Acetate  (cytosol)
   Genes: 984227.3.467_17.peg

18. diaminopimelate epimerase, EC 5.1.1.7
   LL-2,6-Diaminoheptanedioate <=> meso-2,6-Diaminoheptanedioate  (cytosol)
   Genes: SEEE0436_RS27910 or WP_001160671.1

19. diaminopimelate decarboxylase, EC 4.1.1.20
   meso-2,6-Diaminoheptanedioate + H+ => CO2 + L-lysine  (cytosol)
   Genes: 984227.3.2954_21.peg or 984227.3.3250_21.peg

20. HMR 6975, EC 2.1.1.43
   S-Adenosyl-L-methionine + Peptidyl-L-lysine => Protein N6-Methyl-L-Lysine + S-Adenosyl-L-homocysteine  (cytosol)
   Genes: SEEE0436_RS28955

21. S-Adenosyl-L-Methionine:Cytochrome-C-L-Lysine N6-Methyltransferase, EC 2.1.1.43
   Protein N6-Methyl-L-Lysine + S-Adenosyl-L-methionine => Protein N6,N6-dimethyl-L-lysine + S-Adenosyl-L-homocysteine  (cytosol)
   Genes: SEEE0436_RS28955

22. succinyl-diaminopimelate desuccinylase, EC 3.5.1.18
   H2O + N-Succinyl-LL-2,6-diaminoheptanedioate => LL-2,6-Diaminoheptanedioate + Succinate  (cytosol)
   Genes: 984227.3.118.peg

Subsystem: Lysine metabolism